Terpenoid backbone biosynthesis in Helicobacter pullorum MIT 98-5489
Subsystem of AGORA 1.03 Helicobacter pullorum MIT 98-5489, a genome-scale metabolic model of Helicobacter pullorum MIT 98-5489. It holds 10 reactions and 6 genes.

- Glyceraldehyde 3-phosphate + H+ + pyruvate -> CO2 + 1-deoxy-D-xylulose 5-phosphate in the cytosol. 1-deoxy-D-xylulose 5-phosphate synthase (EC 2.2.1.7), encoded by 537972.5.peg.377.
- 1-deoxy-D-xylulose 5-phosphate + H+ + NADPH <-> 2-C-methyl-D-erythritol 4-phosphate + NADP+ in the cytosol. 1-deoxy-D-xylulose reductoisomerase, reversible, encoded by 537972.5.peg.1067.
- 2-C-methyl-D-erythritol 4-phosphate + CTP + H+ -> 4-(cytidine 5-diphospho)-2-C-methyl-D-erythritol + Diphosphate in the cytosol. 2-C-methyl-D-erythritol 4-phosphate cytidylyltransferase (EC 2.7.7.60), encoded by 537972.5.peg.496.
- 4-(cytidine 5-diphospho)-2-C-methyl-D-erythritol + ATP -> 2-phospho-4-(cytidine 5-diphospho)-2-C-methyl-D-erythritol + ADP + H+ in the cytosol. 4-(cytidine 5-diphospho)-2-C-methyl-D-erythritol kinase (EC 2.7.1.148), encoded by 537972.5.peg.62.
- 2-phospho-4-(cytidine 5-diphospho)-2-C-methyl-D-erythritol -> 2-C-methyl-D-erythritol 2,4-cyclodiphosphate + CMP in the cytosol. 2-C-methyl-D-erythritol 2,4-cyclodiphosphate synthase (EC 4.6.1.12), encoded by 537972.5.peg.496.
- 2-C-methyl-D-erythritol 2,4-cyclodiphosphate + NADH -> 1-hydroxy-2-methyl-2-(E)-butenyl 4-diphosphate + H2O + NAD+ in the cytosol. 2C-methyl-D-erythritol 2,4 cyclodiphosphate dehydratase, encoded by 537972.5.peg.731.
- 1-hydroxy-2-methyl-2-(E)-butenyl 4-diphosphate + H+ + NADH -> Dimethylallyl diphosphate + H2O + NAD+ in the cytosol. 1-hydroxy-2-methyl-2-(E)-butenyl 4-diphosphate reductase (dmpp) (EC 1.17.1.2), encoded by 537972.5.peg.1301.
- 1-hydroxy-2-methyl-2-(E)-butenyl 4-diphosphate + H+ + NADPH <-> Dimethylallyl diphosphate + H2O + NADP+ in the cytosol. 4-hydroxy-3-methylbut-2-enyl diphosphate reductase (NADP), reversible, encoded by 537972.5.peg.1301.
- 1-hydroxy-2-methyl-2-(E)-butenyl 4-diphosphate + H+ + NADH -> H2O + Isopentenyl diphosphate + NAD+ in the cytosol. 1-hydroxy-2-methyl-2-(E)-butenyl 4-diphosphate reductase (ipdp) (EC 1.17.1.2), encoded by 537972.5.peg.1301.
- 1-hydroxy-2-methyl-2-(E)-butenyl 4-diphosphate + H+ + NADPH -> H2O + Isopentenyl diphosphate + NADP+ in the cytosol. isopentenyl-diphosphateNAD(P)+ oxidoreductase, encoded by 537972.5.peg.1301.

Genes: 537972.5.peg.62, 537972.5.peg.1301, 537972.5.peg.1067, 537972.5.peg.377, 537972.5.peg.731, 537972.5.peg.496